Glycolysis / Gluconeogenesis in Bacteroides thetaiotaomicron VPI-5482
Subsystem of BT (mendessoares/MMinte), a genome-scale metabolic model of Bacteroides thetaiotaomicron VPI-5482. It holds 19 reactions and 34 genes.
The model file names no subsystems; reactions are grouped by the subsystem or pathway that their identifiers have in BiGG, VMH, KEGG or MetaCyc, so a group may be only a fragment of its pathway.

reaction | equation | compartment | EC | gene rule | PMID
ENO: enolase | D-Glycerate 2-phosphate <=> H2O + Phosphoenolpyruvate | cytosol | 4.2.1.11 | BT_4572 | -
PYK: pyruvate kinase | ADP C10H12N5O10P2 + H+ + Phosphoenolpyruvate => ATP C10H12N5O13P3 + Pyruvate | cytosol | 2.7.1.40 | BT_2841 | -
LDH_L: L-lactate dehydrogenase | lac-L + NAD+ <=> H+ + NADH + Pyruvate | cytosol | 1.1.1.27 | BT_4455 and BT_4456 and BT_4457 | -
GALM1r: aldose 1-epimerase (glucose), reversible | D-Glucose <=> glc-D | cytosol | - | BT_0372 or BT_0356 or BT_2849 or BT_3529 or BT_3532 | -
HEX1: hexokinase (D-glucose:ATP) | ATP C10H12N5O13P3 + glc-D => ADP C10H12N5O10P2 + D-Glucose 6-phosphate + H+ | cytosol | 2.7.1.1, 2.7.1.2 | BT_2430 or BT_2493 or BT_4654 | -
PGI: glucose-6-phosphate isomerase | D-Glucose 6-phosphate <=> D-Fructose 6-phosphate | cytosol | 5.3.1.9 | BT_2124 | -
G6PI3: beta-D-Glucose 6-phosphate ketol-isomerase | g6p-B <=> D-Fructose 6-phosphate | cytosol | 5.3.1.9 | BT_2124 | -
PFK: phosphofructokinase | ATP C10H12N5O13P3 + D-Fructose 6-phosphate => ADP C10H12N5O10P2 + D-Fructose 1,6-bisphosphate + H+ | cytosol | 2.7.1.11 | BT_1102 or BT_2062 or BT_3356 | -
FBA: fructose-bisphosphate aldolase | D-Fructose 1,6-bisphosphate <=> Dihydroxyacetone phosphate + Glyceraldehyde 3-phosphate | cytosol | 4.1.2.13 | BT_1106 or BT_1659 or BT_1691 | -
TPI: triose-phosphate isomerase | Dihydroxyacetone phosphate <=> Glyceraldehyde 3-phosphate | cytosol | 5.3.1.1 | BT_3929 | -
GAPD: glyceraldehyde-3-phosphate dehydrogenase | Glyceraldehyde 3-phosphate + NAD+ + Phosphate <=> 3-Phospho-D-glyceroyl phosphate + H+ + NADH | cytosol | 1.2.1.12, 1.2.1.59 | BT_4263 | -
PGK: phosphoglycerate kinase | 3-Phospho-D-glycerate + ATP C10H12N5O13P3 <=> 3-Phospho-D-glyceroyl phosphate + ADP C10H12N5O10P2 | cytosol | 2.7.2.3 | BT_1672 | -
FBP: fructose-bisphosphatase | D-Fructose 1,6-bisphosphate + H2O => D-Fructose 6-phosphate + Phosphate | cytosol | 3.1.3.11 | BT_1228 | -
PFK(ppi): Pyrophosphate--fructose 6-phosphate 1-phosphotransferase, beta subunit (EC 2.7.1.90) | D-Fructose 6-phosphate + Diphosphate => D-Fructose 1,6-bisphosphate + H+ + Phosphate | cytosol | - | BT_0307 | -
GCCc: glycine-cleavage complex | Dihydrolipolprotein H2S2X + NAD+ => H+ + Lipoylprotein S2X + NADH | cytosol | 1.8.1.4 | BT_2519 or BT_3186 or (BT_1147 and BT_2519) | -
GLCP: glycogen phosphorylase | Glycogen C6H10O5 + Phosphate => D-Glucose 1-phosphate | cytosol | - | BT_1100 or BT_1293 | -
HEXb: ATPD-glucose 6-phosphotransferase | ATP C10H12N5O13P3 + D-Glucose => ADP C10H12N5O10P2 + g6p-B + H+ | cytosol | - | BT_2430 or BT_2493 or BT_4654 | -
PGMT2: phosphoglucomutase | g1p-B <=> g6p-B | cytosol | - | BT_2127 | -
PGM: phosphoglycerate mutase | D-Glycerate 2-phosphate <=> 3-Phospho-D-glycerate | cytosol | 5.4.2.1, 5.4.2.11, 5.4.2.12 | BT_1105 or BT_1660 or BT_3419 | -

Genes: BT_4572, BT_1106, BT_1659, BT_1691, BT_1228, BT_2124, BT_0372, BT_0356, BT_2849, BT_3529, BT_3532, BT_4263, BT_2519, BT_3186, BT_1147, BT_1100, BT_1293, BT_2430, BT_2493, BT_4654, BT_4455, BT_4456, BT_4457, BT_1102, BT_2062, BT_3356, BT_0307, BT_1672, BT_1105, BT_1660, BT_3419, BT_2127, BT_2841, BT_3929